# Cardiolipin Biosynthesis CL(i-14:0/a-15:0/18:2(9Z,11Z)/i-13:0) (SMP0061161, PW062112)

Organism: Homo sapiens
Category: Disease

## Description
Cardiolipin (CL) is an important component of the inner mitochondrial membrane where it constitutes about 20% of the total lipid composition. It is essential for the optimal function of numerous enzymes that are involved in mitochondrial energy metabolism. (Wikipedia) Cardiolipin biosynthesis occurs mainly in the mitochondria, but there also exists an alternative synthesis route for CDP-diacylglycerol that takes place in the endoplasmic reticulum. This second route may supplement this pathway. All membrane-localized enzymes are coloured dark green in the image. First, dihydroxyacetone phosphate (or glycerone phosphate) from glycolysis is used by the cytosolic enzyme glycerol-3-phosphate dehydrogenase [NAD(+)] to synthesize sn-glycerol 3-phosphate. Second, the mitochondrial outer membrane enzyme glycerol-3-phosphate acyltransferase esterifies an acyl-group to the sn-1 position of sn-glycerol 3-phosphate to form 1-acyl-sn-glycerol 3-phosphate (lysophosphatidic acid or LPA). Third, the enzyme 1-acyl-sn-glycerol-3-phosphate acyltransferase converts LPA into phosphatidic acid (PA or 1,2-diacyl-sn-glycerol 3-phosphate) by esterifying an acyl-group to the sn-2 position of the glycerol backbone. PA is then transferred to the inner mitochondrial membrane to continue cardiolipin synthesis. Fourth, magnesium-dependent phosphatidate cytidylyltransferase catalyzes the conversion of PA into CDP-diacylglycerol. Fifth, CDP-diacylglycerol--glycerol-3-phosphate 3-phosphatidyltransferase synthesizes phosphatidylglycerophosphate (PGP). Sixth, phosphatidylglycerophosphatase and protein-tyrosine phosphatase dephosphorylates PGP to form phosphatidylglycerol (PG). Last, cardiolipin synthase catalyzes the synthesis of cardiolipin by transferring a phosphatidyl group from a second CDP-diacylglycerol to PG. It requires a divalent metal cation cofactor. Newly synthesized cardiolipins undergo remodeling, a process carried out by the enzyme tafazzin. A mutated tafazzin gene disrupts this post-synthetic remodeling and causes Barth syndrome (BTHS), an X-linked human disease (PMID: 16973164). BTHS patients seem to lack acyl specificity and consequently, many potential cardiolipin species can exist (PMID: 16226238).

## Proteins
Phosphatidate cytidylyltransferase 2 (CDS2, O95674); Cardiolipin synthase (CRLS1, Q9UJA2); CDP-diacylglycerol--glycerol-3-phosphate 3-phosphatidyltransferase, mitochondrial (PGS1, Q32NB8); Glycerol-3-phosphate acyltransferase 1, mitochondrial (GPAM, Q9HCL2); Glycerol-3-phosphate dehydrogenase [NAD(+)], cytoplasmic (GPD1, P21695); Phosphatidylglycerophosphatase and protein-tyrosine phosphatase 1 (PTPMT1, Q8WUK0); 1-acyl-sn-glycerol-3-phosphate acyltransferase epsilon (AGPAT5, Q9NUQ2)

## Metabolites
Anteisopentadecanoyl-CoA; CDP-DG(18:2(9Z,11Z)/i-13:0); CDP-DG(i-14:0/a-15:0); CL(i-14:0/a-15:0/18:2(9Z,11Z)/i-13:0); Coenzyme A; Cytidine monophosphate; Cytidine triphosphate; Dihydroxyacetone phosphate; Glycerol 3-phosphate; Hydrogen Ion; Isotetradecanoyl-CoA; LPA(i-14:0/0:0); NAD; NADH; PA(i-14:0/a-15:0); PG(i-14:0/a-15:0); PGP(i-14:0/a-15:0); Phosphate; Pyrophosphate; Water

## Reactions and transport
1. NADH + Dihydroxyacetone phosphate + Hydrogen Ion => NAD + Glycerol 3-phosphate; catalysed by Glycerol-3-phosphate dehydrogenase [NAD(+)], cytoplasmic (GPD1)
2. Isotetradecanoyl-CoA + Glycerol 3-phosphate => Coenzyme A + LPA(i-14:0/0:0); catalysed by Glycerol-3-phosphate acyltransferase 1, mitochondrial (GPAM)
3. LPA(i-14:0/0:0) + Anteisopentadecanoyl-CoA => Coenzyme A + PA(i-14:0/a-15:0); catalysed by 1-acyl-sn-glycerol-3-phosphate acyltransferase epsilon (AGPAT5)
4. Cytidine triphosphate + PA(i-14:0/a-15:0) => CDP-DG(i-14:0/a-15:0) + Pyrophosphate; catalysed by Phosphatidate cytidylyltransferase 2 (CDS2); EC 2.7.7.41
5. CDP-DG(i-14:0/a-15:0) + Glycerol 3-phosphate => Cytidine monophosphate + PGP(i-14:0/a-15:0); catalysed by CDP-diacylglycerol--glycerol-3-phosphate 3-phosphatidyltransferase, mitochondrial (PGS1); EC 2.7.8.5
6. Water + PGP(i-14:0/a-15:0) => PG(i-14:0/a-15:0) + Phosphate; catalysed by Phosphatidylglycerophosphatase and protein-tyrosine phosphatase 1 (PTPMT1)
7. CDP-DG(18:2(9Z,11Z)/i-13:0) + PG(i-14:0/a-15:0) => Cytidine monophosphate + CL(i-14:0/a-15:0/18:2(9Z,11Z)/i-13:0); catalysed by Cardiolipin synthase (CRLS1)

## Linked pathways
Glycolysis via Dihydroxyacetone phosphate

## References
PMID 16678169, PMID 21173190, PMID 22409430, PMID 18238778, PMID 16460752, PMID 24549054, PMID 7772607, PMID 14702039, PMID 17974005